Tryptophan metabolism in Staphylococcus aureus subsp aureus 11819 97
Subsystem of AGORA2 Staphylococcus aureus subsp aureus 11819 97, a genome-scale metabolic model of Staphylococcus aureus subsp aureus 11819 97, version 2.01. It holds 9 reactions and 14 genes.

- 2 Acetyl-CoA <-> Acetoacetyl-CoA + CoA in the cytosol. Acetyl Coenzyme A C-Acetyltransferase (EC 2.3.1.9), encoded by (MS7_RS01230 or MS7_RS01890 or MS7_RS03055) or (MS7_RS01890 or MS7_RS03055).
- chorismate + L-glutamine -> anthranilate + L-glutamate + H+ + Pyruvate in the cytosol. anthranilate synthase (EC 4.1.3.27), encoded by 1123523.3.1302_1.peg or 1123523.3.1303_2.peg.
- anthranilate + 5-Phospho-alpha-D-ribose 1-diphosphate -> Diphosphate + N-(5-Phospho-D-ribosyl)anthranilate in the cytosol. anthranilate phosphoribosyltransferase (EC 2.4.2.18), encoded by 1123523.3.1304_5.peg.
- N-(5-Phospho-D-ribosyl)anthranilate <-> 1-(2-Carboxyphenylamino)-1-deoxy-D-ribulose 5-phosphate in the cytosol. phosphoribosylanthranilate isomerase (EC 5.3.1.24), encoded by 1123523.3.1306_6.peg.
- 1-(2-Carboxyphenylamino)-1-deoxy-D-ribulose 5-phosphate + H+ -> C-(3-Indolyl)-glycerol 3-phosphate + CO2 + H2O in the cytosol. indole-3-glycerol-phosphate synthase (EC 4.1.1.48), encoded by 1123523.3.1305_9.peg.
- C-(3-Indolyl)-glycerol 3-phosphate + L-serine -> Glyceraldehyde 3-phosphate + H2O + L-tryptophan in the cytosol. tryptophan synthase (indoleglycerol phosphate) (EC 4.2.1.20), encoded by 1123523.3.1307_11.peg or 1123523.3.1308_10.peg.
- C-(3-Indolyl)-glycerol 3-phosphate <-> Glyceraldehyde 3-phosphate + Indole in the cytosol. (1S,2R)-1-C-(indol-3-yl)glycerol 3-phosphate (EC 4.2.1.20), encoded by MS7_RS07095 and MS7_RS07100.
- Indole + L-serine -> H2O + L-tryptophan in the cytosol. tryptophan synthase (indole) (EC 4.2.1.122, 4.2.1.20), encoded by MS7_RS07100 and MS7_RS07095.
- chorismate + Ammonium -> anthranilate + H2O + H+ + Pyruvate in the cytosol. anthranilate synthase 2 (EC 4.1.3.27), encoded by MS7_RS07070 and MS7_RS07075.